AGORA2 Acinetobacter lwoffii ERR2221242: Alanine and aspartate metabolism
Organism: Acinetobacter lwoffii ERR2221242
9 reactions and 12 genes.

1. Alanine Racemase (ALAR), EC 5.1.1.1
   L-alanine <-> D-alanine  (cytosol)
   Genes: ERR2221242.contigs.RAST.CDS.1888 or ERR2221242.contigs.RAST.CDS.2688
   Rhea 20252; KEGG R00401; MetaNetX MNXR95693

2. D-alanine--D-alanine ligase (EC 6.3.2.4) (ALAALA)
   2 D-alanine + ATP -> ADP + D-Alanyl-D-alanine + proton + hydrogenphosphate  (cytosol)
   MetaNetX MNXR614

3. D-Amino acid dehydrogenase (DAAD), EC 1.4.99.1
   D-alanine + Flavin adenine dinucleotide oxidized + Water -> Flavin adenine dinucleotide reduced + Ammonium + Pyruvate  (cytosol)
   Genes: ERR2221242.contigs.RAST.CDS.2531 or ERR2221242.contigs.RAST.CDS.2687
   MetaNetX MNXR82105

4. Argininosuccinate Lyase (ARGSL), EC 4.3.2.1
   N(omega)-(L-Arginino)succinate <-> L-arginine + Fumarate  (cytosol)
   Genes: ERR2221242.contigs.RAST.CDS.392
   Rhea 24023; KEGG R01086; MetaNetX MNXR95948

5. Argininosuccinate Synthase (ARGSS), EC 6.3.4.5
   L-aspartate + ATP + L-citrulline -> AMP + N(omega)-(L-Arginino)succinate + proton + Diphosphate  (cytosol)
   Genes: ERR2221242.contigs.RAST.CDS.733
   Rhea 10935; KEGG R01954; MetaNetX MNXR95949

6. Asparagine Synthase (Glutamine-Hydrolysing) (ASNS1), EC 6.3.5.4
   L-aspartate + ATP + L-glutamine + Water -> AMP + L-asparagine + L-glutamate + proton + Diphosphate  (cytosol)
   Rhea 12231; KEGG R00578; MetaNetX MNXR96059

7. L-Asparagine Amidohydrolase / Cyanoamino Acid Metabolism / Nitrogen Metabolism Ec:3.5.1.1 Ec:3.5.1.38 (r0127)
   L-asparagine + Water -> L-aspartate + Ammonium  (cytosol)
   Genes: ERR2221242.contigs.RAST.CDS.1568
   MetaNetX MNXR81754

8. L-aspartase (ASPT), EC 4.3.1.1
   L-aspartate -> Fumarate + Ammonium  (cytosol)
   Genes: ERR2221242.contigs.RAST.CDS.2732
   Rhea 16604; KEGG R00490; MetaNetX MNXR96099

9. Aspartate Transaminase (ASPTA), EC 2.6.1.1
   2-Oxoglutarate + L-aspartate <-> L-glutamate + Oxaloacetate  (cytosol)
   Genes: ERR2221242.contigs.RAST.CDS.2937 or ERR2221242.contigs.RAST.CDS.690 or ERR2221242.contigs.RAST.CDS.994 or ERR2221242.contigs.RAST.CDS.2032
   Rhea 21827; KEGG R00355; MetaNetX MNXR96079